One subsystem of Path2Models BMID000000141504, a genome-scale metabolic model of Francisella tularensis subsp. holarctica (strain OSU18): 4 reactions and 5 genes.
The model assigns no subsystems; reactions are grouped by the KEGG pathway of their KEGG reaction, so a group may be only a fragment of its pathway. Arrows are two-way because the pipeline did not curate directions.

- H(+) + UDP-N-acetylmuramoyl-L-alanyl-D-glutamyl-6-carboxy-L-lysyl-D-alanyl-D-alanine + ADP + phosphate <-> UDP-N-acetylmuramoyl-L-alanyl-D-gamma-glutamyl-meso-2,6-diaminoheptanedioate(4-) + ATP + D-alanyl-D-alanine in the intracellular. UDP-N-acetylmuramoyl-L-alanyl-D-glutamyl-meso-2,6-diaminoheptanedioate:D-alanyl-D-alanine ligase(ADP-forming) (EC 6.3.2.10, 6.3.2.15), encoded by FTH_0490. KEGG R04617.
- H(+) + UDP-N-acetylmuramoyl-L-alanyl-D-gamma-glutamyl-meso-2,6-diaminoheptanedioate(4-) + ADP + phosphate <-> ATP + meso-2,6-diaminopimelic acid dizwitterion + UDP-N-acetylmuramoyl-L-alanyl-D-glutamate(4-) in the intracellular. UDP-N-acetylmuramoyl-L-alanyl-D-glutamate:(L)-meso-2,6-diaminoheptanedioate gamma-ligase (ADP-forming) (EC 6.3.2.13), encoded by FTH_0488. KEGG R02788.
- H(+) + meso-2,6-diaminopimelic acid dizwitterion <-> CO(2) + L-lysinium(1+) in the intracellular. meso-2,6-diaminoheptanedioate carboxy-lyase (L-lysine-forming) (EC 4.1.1.20), encoded by FTH_0271 or FTH_1770. KEGG R00451.
- H2O + but-1-ene-1,2,4-tricarboxylate <-> (2R)-homocitrate in the intracellular. 2-Hydroxybutane-1,2,4-tricarboxylate hydro-lyase (EC 4.2.1.114, 4.2.1.36, 4.2.1.79), encoded by FTH_1708. KEGG R03444.

Genes: FTH_0490, FTH_0271, FTH_1770, FTH_0488, FTH_1708

Subsystem: Lysine biosynthesis